AGORA2 Escherichia coli KTE221: Aminosugar metabolism
Organism: Escherichia coli KTE221
17 reactions and 33 genes.

1. N-Acetylneuraminate lyase (ACNML), EC 4.1.3.3
   N-acetylneuraminate -> N-acetyl-D-mannosamine + Pyruvate  (cytosol)
   Genes: (WP_000224714.1 or A17G_RS00225) or (WP_000224714.1 or A17G_RS00225)

2. N-Acetyl-D-Mannosamine Kinase (AMANK), EC 2.7.1.60
   N-acetyl-D-mannosamine + ATP -> N-acetyl-D-mannosamine 6-phosphate(2-) + ADP + H+  (cytosol)
   Genes: A17G_RS00240 or WP_000209025.1

3. N-acetylmannosamine 6-phosphate epimerase (AMANAPEr), EC 5.1.3.9
   N-acetyl-D-mannosamine 6-phosphate(2-) <-> N-acetyl-D-glucosamine 6-phosphate(2-)  (cytosol)
   Genes: A17G_RS00235

4. Phosphoacetylglucosamine Mutase (ACGAMPM), EC 5.4.2.3
   N-acetyl-D-glucosamine 6-phosphate(2-) <-> N-Acetyl-D-glucosamine 1-phosphate  (cytosol)
   Genes: WP_001774264.1 or A17G_RS22995 or WP_000090624.1

5. UDP-N-Acetylglucosamine Diphosphorylase (UAGDP), EC 2.7.7.23
   N-Acetyl-D-glucosamine 1-phosphate + H+ + UTP -> Diphosphate + UDP-N-acetyl-alpha-D-glucosamine(2-)  (cytosol)
   Genes: 1181767.3.4384_5_4.peg

6. UDP-N-acetylglucosamine 2-epimerase (UAG2E), EC 5.1.3.14
   UDP-N-acetyl-alpha-D-glucosamine(2-) <-> UDP-N-acetyl-D-mannosamine  (cytosol)
   Genes: WP_000866670.1 or A17G_RS19315 or WP_032143914.1 or A17G_RS06265

7. UDP-N-acetyl-D-mannosamine oxidoreductase (UACMAMO), EC 1.1.1.336
   H2O + 2 NAD+ + UDP-N-acetyl-D-mannosamine -> 3 H+ + 2 NADH + UDP-N-acetyl-D-mannosaminouronate  (cytosol)
   Genes: A17G_RS06270 or WP_000006621.1 or A17G_RS19310 or WP_001774551.1

8. UDP-N-acetyl-D-glucosamine 2-epimerase (Hydrolysis) (UAG2EMA), EC 3.2.1.183, 5.1.3.14, 5.1.3.7
   H2O + UDP-N-acetyl-alpha-D-glucosamine(2-) <-> N-acetyl-D-mannosamine + H+ + UDP  (cytosol)
   Genes: WP_032143914.1 or A17G_RS19315 or A17G_RS06265 or WP_000866670.1

9. UDP-N-Acetylglucosamine 4-Epimerase (UAG4E), EC 5.1.3.7
   UDP-N-acetyl-alpha-D-glucosamine(2-) <-> UDP-N-acetyl-D-galactosamine(2-)  (cytosol)
   Genes: A17G_RS13495 or (WP_001265438.1 or A17G_RS13495)

10. UDP-N-acetylglucosamine acyltransferase (UAGAAT), EC 2.3.1.129
   (R)-3-Hydroxytetradecanoyl-[acyl-carrier protein] + UDP-N-acetyl-alpha-D-glucosamine(2-) <-> acyl carrier protein + UDP-3-O-(3-hydroxytetradecanoyl)-N-acetylglucosamine  (cytosol)
   Genes: A17G_RS22050 or WP_000565966.1

11. UDP-N-acetylglucosamine 1-carboxyvinyltransferase (EC 2.5.1.7) (UAGCVT_r)
   Phosphoenolpyruvate + UDP-N-acetyl-alpha-D-glucosamine(2-) <-> phosphate + UDP-N-acetyl-3-O-(1-carboxyvinyl)-D-glucosamine  (cytosol)
   Genes: WP_000357259.1 or A17G_RS00375

12. N-Acetylglucosamine-6-Phosphate Deacetylase (AGDC), EC 3.5.1.25
   N-acetyl-D-glucosamine 6-phosphate(2-) + H2O -> Acetate + D-Glucosamine 6-phosphate  (cytosol)
   Genes: WP_001324244.1 or WP_000271153.1 or A17G_RS13850

13. Glucosamine-6-Phosphate Deaminase (G6PDA), EC 3.5.99.6
   D-Glucosamine 6-phosphate + H2O -> D-Fructose 6-phosphate + Ammonium  (cytosol)
   Genes: WP_001237072.1 or WP_000766900.1 or A17G_RS13845

14. Glutamine-Fructose-6-Phosphate Transaminase (GF6PTA), EC 2.6.1.16
   D-Fructose 6-phosphate + L-glutamine -> D-Glucosamine 6-phosphate + L-glutamate  (cytosol)
   Genes: 1181767.3.4383.peg

15. Hexosaminidase (AHEXASE3), EC 3.2.1.52
   N,N-diacetylchitobiose + H2O <-> 2 N-acetyl-D-glucosamine  (cytosol)
   Genes: WP_000529332.1

16. UDPglucosamine 4-epimerase (G4E)
   UDP-glucosamine <-> UDP-galactosamine  (cytosol)
   Genes: WP_001265438.1 or A17G_RS13495

17. Hexokinase (D-Glucosamine:ATP) (HEX10), EC 2.7.1.1, 2.7.1.8
   ATP + D-Glucosamine -> ADP + D-Glucosamine 6-phosphate + H+  (cytosol)
   Genes: WP_001208134.1 or A17G_RS05660

Genes: WP_001774264.1, A17G_RS22995, WP_000090624.1, WP_000224714.1, A17G_RS00225, WP_001324244.1, WP_000271153.1, A17G_RS13850, WP_000529332.1, A17G_RS00235, A17G_RS00240, WP_000209025.1, WP_001265438.1, A17G_RS13495, WP_001237072.1, WP_000766900.1, A17G_RS13845, 1181767.3.4383.peg, WP_001208134.1, A17G_RS05660, A17G_RS06270, WP_000006621.1, A17G_RS19310, WP_001774551.1, WP_000866670.1, A17G_RS19315, WP_032143914.1, A17G_RS06265, A17G_RS22050, WP_000565966.1, WP_000357259.1, A17G_RS00375, 1181767.3.4384_5_4.peg